toxoflavin biosynthesis in an organism or community that the file does not name
Subsystem of L_lactis_NZ9000 (DriesClose/Validation-PaRMMoSaHN), a genome-scale metabolic model of an organism or community that the file does not name. It holds 5 reactions and 2 genes.

reaction | equation | compartment | EC | gene rule | PMID
GTP 7,8-8,9-dihydrolase (diphosphate-forming) | 3 H2O + GTP => PPi + 3 H+ + Formate + 2,5-Diamino-6-(5'-phosphoribosylamino)-4-pyrimidineone | cytosol | 3.5.4.25 | KDHFCO_07945 | -
2,5-Diamino-6-hydroxy-4-(5-phosphoribosylamino)-pyrimidine 2-aminohydrolase | H2O + H+ + 2,5-Diamino-6-(5'-phosphoribosylamino)-4-pyrimidineone => NH3 + 5-Amino-6--5-phosphoribosylaminouracil | cytosol | 3.5.4.26 | KDHFCO_07955 | -
5-amino-6-(5-phosphoribitylamino)uracil:NADP+ 1'-oxidoreductase | NADP + 5-Amino-6--5-phosphoribitylaminouracil <=> H+ + NADPH + 5-Amino-6--5-phosphoribosylaminouracil | cytosol | 1.1.1.193 | KDHFCO_07955 | -
2,5-diamino-6-ribitylamino-4(3H)-pyrimidinone 5'-phosphate deaminase | H2O + H+ + 2,5-diamino-6-ribitylamino-4(3H)-pyrimidinone 5'-phosphate => NH3 + 5-Amino-6--5-phosphoribitylaminouracil | cytosol | 3.5.4.26 | KDHFCO_07955 | -
pyrimidine phosphatase | H2O + 5-Amino-6--5-phosphoribitylaminouracil => Phosphate + 4--1-D-Ribitylamino-5-aminouracil | cytosol | 3.1.3.104 | - | -

Genes: KDHFCO_07945, KDHFCO_07955